Steroid biosynthesis in Halobacterium salinarum (strain ATCC 29341 / DSM 671 / R1)
Subsystem of Path2Models BMID000000141972, a genome-scale metabolic model of Halobacterium salinarum (strain ATCC 29341 / DSM 671 / R1). It holds 12 reactions and 4 genes.
The model assigns no subsystems; reactions are grouped by the KEGG pathway of their KEGG reaction, so a group may be only a fragment of its pathway. Arrows are two-way because the pipeline did not curate directions.

- 2 Farnesyl diphosphate <-> diphosphate(3-) + presqualene diphosphate in the intracellular. farnesyl-diphosphate:farnesyl-diphosphate farnesyltransferase (EC 2.5.1.-, 2.5.1.103, 2.5.1.21, 2.5.1.96), encoded by OE_RS02675 or MetaCyc_GJVF_574_MONOMER. KEGG R00702.
- H(+) + presqualene diphosphate + NADPH <-> diphosphate(3-) + squalene + NADP(+) in the intracellular. presqualene-diphosphate diphosphate-lyase (reducing, squalene-forming) (EC 1.3.1.-, 1.3.1.96, 2.5.1.21), encoded by OE_RS02675 or MetaCyc_GJVF_574_MONOMER. KEGG R02872.
- H(+) + NADPH + 4α-methyl-5α-ergosta-8,14,24(28)-trien-3β-ol <-> NADP(+) + 4α-methyl-5α-ergosta-8,24-dien-3β-ol in the intracellular. R07483 (EC 1.3.1.70), no gene assigned. KEGG R07483.
- 24-methylidenelophenol <-> 4α-methyl-5α-ergosta-8,24-dien-3β-ol in the intracellular. R07484 (EC 5.3.3.5), no gene assigned. KEGG R07484.
- 4 H2O + formate + 3 NADP(+) + 4α-methyl-5α-ergosta-8,14,24(28)-trien-3β-ol <-> 2 H(+) + obtusifoliol + 3 dioxygen + 3 NADPH in the intracellular. sterol,NADPH:oxygen oxidoreductase (14-methyl cleaving) (EC 1.14.13.70), encoded by MetaCyc_GJVF_360_MONOMER. KEGG R05731.
- cycloeucalenol <-> obtusifoliol in the intracellular. Cycloeucalenol lyase (cyclopropane-decyclizing) (EC 5.5.1.9), no gene assigned. KEGG R03775.
- H(+) + squalene + dioxygen + NADPH <-> (S)-2,3-epoxysqualene + H2O + NADP(+) in the intracellular. squalene,NADPH:oxygen oxidoreductase (2,3-epoxidizing) (EC 1.14.13.132, 1.14.99.7), no gene assigned. KEGG R02874.
- (S)-2,3-epoxysqualene <-> cycloartenol in the intracellular. (S)-2,3-Epoxysqualene mutase (cyclizing, cycloartenol-forming) (EC 5.4.99.8), no gene assigned. KEGG R03200.
- H(+) + S-adenosyl-L-homocysteine + 24-methylenecycloartanol <-> cycloartenol + S-adenosyl-L-methionine in the intracellular. R07481 (EC 2.1.1.41), encoded by MetaCyc_GJVF_1955_MONOMER. KEGG R07481.
- H(+) + S-adenosyl-L-homocysteine + (Z)-24-ethylidenelophenol <-> S-adenosyl-L-methionine + 24-methylidenelophenol in the intracellular. S-adenosyl-L-methionine:24-methylenelophenol C-methyltransferase (EC 2.1.1.143), no gene assigned. KEGG R05776.
- H(+) + fecosterol + S-adenosyl-L-homocysteine <-> S-adenosyl-L-methionine + zymosterol in the intracellular. S-Adenosyl-L-methionine:zymosterol C-methyltransferase (EC 2.1.1.41), encoded by MetaCyc_GJVF_1955_MONOMER. KEGG R04427.
- 2 H(+) + 5-dehydroavenasterol <-> avenasterol in the intracellular. R07486 (EC 1.14.21.6, 1.3.3.-), no gene assigned. KEGG R07486.

Genes: OE_RS02675, MetaCyc_GJVF_574_MONOMER, MetaCyc_GJVF_360_MONOMER, MetaCyc_GJVF_1955_MONOMER